One subsystem of The Consensus Genome-Scale Metabolic Model of Yeast (hongzhonglu/digital_cell_course), a genome-scale metabolic model of Saccharomyces cerevisiae S288C: 72 reactions and 3 genes.

1. laurate transport, cytoplasm-ER membrane
   laurate [cytoplasm] <=> laurate [endoplasmic reticulum membrane]

2. myristate transport, cytoplasm-ER membrane
   myristate [cytoplasm] <=> myristate [endoplasmic reticulum membrane]

3. palmitate transport, cytoplasm-ER membrane
   palmitate [cytoplasm] <=> palmitate [endoplasmic reticulum membrane]

4. palmitoleate transport, cytoplasm-ER membrane
   palmitoleate [cytoplasm] <=> palmitoleate [endoplasmic reticulum membrane]

5. stearate transport, cytoplasm-ER membrane
   stearate [cytoplasm] <=> stearate [endoplasmic reticulum membrane]

6. oleate transport, cytoplasm-ER membrane
   oleate [cytoplasm] <=> oleate [endoplasmic reticulum membrane]

7. malonyl-CoA transport, cytoplasm-ER membrane
   malonyl-CoA [cytoplasm] <=> malonyl-CoA [endoplasmic reticulum membrane]

8. lauroyl-CoA transport, cytoplasm-ER membrane
   lauroyl-CoA [cytoplasm] <=> lauroyl-CoA [endoplasmic reticulum membrane]

9. myristoyl-CoA transport, cytoplasm-ER membrane
   myristoyl-CoA [cytoplasm] <=> myristoyl-CoA [endoplasmic reticulum membrane]

10. palmitoyl-CoA transport, cytoplasm-ER membrane
   palmitoyl-CoA [cytoplasm] <=> palmitoyl-CoA [endoplasmic reticulum membrane]

11. palmitoleoyl-CoA transport, cytoplasm-ER membrane
   palmitoleoyl-CoA(4-) [cytoplasm] <=> palmitoleoyl-CoA(4-) [endoplasmic reticulum membrane]

12. stearoyl-CoA transport, cytoplasm-ER membrane
   stearoyl-CoA [cytoplasm] <=> stearoyl-CoA [endoplasmic reticulum membrane]

13. oleoyl-CoA transport, cytoplasm-ER membrane
   oleoyl-CoA [cytoplasm] <=> oleoyl-CoA [endoplasmic reticulum membrane]

14. icosanoyl-CoA transport, cytoplasm-ER membrane
   icosanoyl-CoA [cytoplasm] <=> icosanoyl-CoA [endoplasmic reticulum membrane]

15. docosanoyl-CoA transport, cytoplasm-ER membrane
   docosanoyl-CoA [cytoplasm] <=> docosanoyl-CoA [endoplasmic reticulum membrane]

16. tetracosanoyl-CoA transport, cytoplasm-ER membrane
   tetracosanoyl-CoA [cytoplasm] <=> tetracosanoyl-CoA [endoplasmic reticulum membrane]

17. hexacosanoyl-CoA transport, cytoplasm-ER membrane
   hexacosanoyl-CoA [cytoplasm] <=> hexacosanoyl-CoA [endoplasmic reticulum membrane]

18. H+ transport, cytoplasm-ER membrane
   H+ [cytoplasm] <=> H+ [endoplasmic reticulum membrane]

19. H2O transport, cytoplasm-ER membrane
   H2O [cytoplasm] <=> H2O [endoplasmic reticulum membrane]
   Genes: AQY2 or AQY1

20. CO2 transport, cytoplasm-ER membrane
   carbon dioxide [cytoplasm] <=> carbon dioxide [endoplasmic reticulum membrane]

21. coenzyme A transport, cytoplasm-ER membrane
   coenzyme A [cytoplasm] <=> coenzyme A [endoplasmic reticulum membrane]

22. NADPH transport, cytoplasm-ER membrane
   NADPH [cytoplasm] <=> NADPH [endoplasmic reticulum membrane]

23. NADP(+) transport, cytoplasm-ER membrane
   NADP(+) [cytoplasm] <=> NADP(+) [endoplasmic reticulum membrane]

24. O2 transport, cytoplasm-ER membrane
   oxygen [cytoplasm] <=> oxygen [endoplasmic reticulum membrane]

25. NADH transport, cytoplasm-ER membrane
   NADH [cytoplasm] <=> NADH [endoplasmic reticulum membrane]

26. NAD transport, cytoplasm-ER membrane
   NAD [cytoplasm] <=> NAD [endoplasmic reticulum membrane]

27. glycerol 3-phosphate transport, cytoplasm-ER membrane
   glycerol 3-phosphate [cytoplasm] <=> glycerol 3-phosphate [endoplasmic reticulum membrane]

28. dihydroxyacetone phosphate transport, cytoplasm-ER membrane
   dihydroxyacetone phosphate [cytoplasm] <=> dihydroxyacetone phosphate [endoplasmic reticulum membrane]

29. diphosphate transport, cytoplasm-ER membrane
   diphosphate [cytoplasm] <=> diphosphate [endoplasmic reticulum membrane]

30. phosphate transport, cytoplasm-ER membrane
   phosphate [cytoplasm] <=> phosphate [endoplasmic reticulum membrane]

31. CTP transport, cytoplasm-ER membrane
   CTP [cytoplasm] <=> CTP [endoplasmic reticulum membrane]

32. CDP transport, cytoplasm-ER membrane
   CDP [cytoplasm] <=> CDP [endoplasmic reticulum membrane]

33. CMP transport, cytoplasm-ER membrane
   CMP [cytoplasm] <=> CMP [endoplasmic reticulum membrane]

34. CDP-ethanolamine transport, cytoplasm-ER membrane
   CDP-ethanolamine [cytoplasm] <=> CDP-ethanolamine [endoplasmic reticulum membrane]

35. CDP-choline transport, cytoplasm-ER membrane
   CDP-choline [cytoplasm] <=> CDP-choline [endoplasmic reticulum membrane]

36. ATP transport, cytoplasm-ER membrane
   ATP [cytoplasm] <=> ATP [endoplasmic reticulum membrane]

37. AMP transport, cytoplasm-ER membrane
   AMP [cytoplasm] <=> AMP [endoplasmic reticulum membrane]

38. L-serine transport, cytoplasm-ER membrane
   L-serine [cytoplasm] <=> L-serine [endoplasmic reticulum membrane]
   Genes: GAP1

39. myo-inositol transport, cytoplasm-ER membrane
   myo-inositol [cytoplasm] <=> myo-inositol [endoplasmic reticulum membrane]

40. S-adenosyl-L-methionine transport, cytoplasm-ER membrane
   S-adenosyl-L-methionine [cytoplasm] <=> S-adenosyl-L-methionine [endoplasmic reticulum membrane]

41. S-adenosyl-L-homocysteine transport, cytoplasm-ER membrane
   S-adenosyl-L-homocysteine [cytoplasm] <=> S-adenosyl-L-homocysteine [endoplasmic reticulum membrane]

42. episterol transport, cytoplasm-ER membrane
   episterol [cytoplasm] <=> episterol [endoplasmic reticulum membrane]

43. fecosterol transport, cytoplasm-ER membrane
   fecosterol [cytoplasm] <=> fecosterol [endoplasmic reticulum membrane]

44. lanosterol transport, cytoplasm-ER membrane
   lanosterol [cytoplasm] <=> lanosterol [endoplasmic reticulum membrane]

45. ergosterol transport, cytoplasm-ER membrane
   ergosterol [cytoplasm] <=> ergosterol [endoplasmic reticulum membrane]

46. zymosterol transport, cytoplasm-ER membrane
   zymosterol [cytoplasm] <=> zymosterol [endoplasmic reticulum membrane]

47. diglyceride (1-16:0, 2-16:1) transport, cytoplasm-ER membrane
   diglyceride (1-16:0, 2-16:1) [cytoplasm] <=> diglyceride (1-16:0, 2-16:1) [endoplasmic reticulum membrane]

48. diglyceride (1-16:1, 2-16:1) transport, cytoplasm-ER membrane
   diglyceride (1-16:1, 2-16:1) [cytoplasm] <=> diglyceride (1-16:1, 2-16:1) [endoplasmic reticulum membrane]

49. diglyceride (1-18:0, 2-16:1) transport, cytoplasm-ER membrane
   diglyceride (1-18:0, 2-16:1) [cytoplasm] <=> diglyceride (1-18:0, 2-16:1) [endoplasmic reticulum membrane]

50. diglyceride (1-18:1, 2-16:1) transport, cytoplasm-ER membrane
   diglyceride (1-18:1, 2-16:1) [cytoplasm] <=> diglyceride (1-18:1, 2-16:1) [endoplasmic reticulum membrane]

51. diglyceride (1-16:0, 2-18:1) transport, cytoplasm-ER membrane
   diglyceride (1-16:0, 2-18:1) [cytoplasm] <=> diglyceride (1-16:0, 2-18:1) [endoplasmic reticulum membrane]

52. diglyceride (1-16:1, 2-18:1) transport, cytoplasm-ER membrane
   diglyceride (1-16:1, 2-18:1) [cytoplasm] <=> diglyceride (1-16:1, 2-18:1) [endoplasmic reticulum membrane]

53. diglyceride (1-18:0, 2-18:1) transport, cytoplasm-ER membrane
   diglyceride (1-18:0, 2-18:1) [cytoplasm] <=> diglyceride (1-18:0, 2-18:1) [endoplasmic reticulum membrane]

54. diglyceride (1-18:1, 2-18:1) transport, cytoplasm-ER membrane
   diglyceride (1-18:1, 2-18:1) [cytoplasm] <=> diglyceride (1-18:1, 2-18:1) [endoplasmic reticulum membrane]

55. 1-phosphatidyl-1D-myo-inositol (1-16:0, 2-16:1) transport, cytoplasm-ER membrane
   1-phosphatidyl-1D-myo-inositol (1-16:0, 2-16:1) [cytoplasm] <=> 1-phosphatidyl-1D-myo-inositol (1-16:0, 2-16:1) [endoplasmic reticulum membrane]

56. 1-phosphatidyl-1D-myo-inositol (1-16:1, 2-16:1) transport, cytoplasm-ER membrane
   1-phosphatidyl-1D-myo-inositol (1-16:1, 2-16:1) [cytoplasm] <=> 1-phosphatidyl-1D-myo-inositol (1-16:1, 2-16:1) [endoplasmic reticulum membrane]

57. 1-phosphatidyl-1D-myo-inositol (1-18:0, 2-16:1) transport, cytoplasm-ER membrane
   1-phosphatidyl-1D-myo-inositol (1-18:0, 2-16:1) [cytoplasm] <=> 1-phosphatidyl-1D-myo-inositol (1-18:0, 2-16:1) [endoplasmic reticulum membrane]

58. 1-phosphatidyl-1D-myo-inositol (1-18:1, 2-16:1) transport, cytoplasm-ER membrane
   1-phosphatidyl-1D-myo-inositol (1-18:1, 2-16:1) [cytoplasm] <=> 1-phosphatidyl-1D-myo-inositol (1-18:1, 2-16:1) [endoplasmic reticulum membrane]

59. 1-phosphatidyl-1D-myo-inositol (1-16:0, 2-18:1) transport, cytoplasm-ER membrane
   1-phosphatidyl-1D-myo-inositol (1-16:0, 2-18:1) [cytoplasm] <=> 1-phosphatidyl-1D-myo-inositol (1-16:0, 2-18:1) [endoplasmic reticulum membrane]

60. 1-phosphatidyl-1D-myo-inositol (1-16:1, 2-18:1) transport, cytoplasm-ER membrane
   1-phosphatidyl-1D-myo-inositol (1-16:1, 2-18:1) [cytoplasm] <=> 1-phosphatidyl-1D-myo-inositol (1-16:1, 2-18:1) [endoplasmic reticulum membrane]

61. 1-phosphatidyl-1D-myo-inositol (1-18:0, 2-18:1) transport, cytoplasm-ER membrane
   1-phosphatidyl-1D-myo-inositol (1-18:0, 2-18:1) [cytoplasm] <=> 1-phosphatidyl-1D-myo-inositol (1-18:0, 2-18:1) [endoplasmic reticulum membrane]

62. 1-phosphatidyl-1D-myo-inositol (1-18:1, 2-18:1) transport, cytoplasm-ER membrane
   1-phosphatidyl-1D-myo-inositol (1-18:1, 2-18:1) [cytoplasm] <=> 1-phosphatidyl-1D-myo-inositol (1-18:1, 2-18:1) [endoplasmic reticulum membrane]

63. sn-glycero-3-phosphocholine transport, ER membrane-cytoplasm
   sn-glycero-3-phosphocholine [endoplasmic reticulum membrane] <=> sn-glycero-3-phosphocholine [cytoplasm]

64. ergosterol ester transport, ER membrane-cytoplasm
   ergosterol ester backbone [endoplasmic reticulum membrane] <=> ergosterol ester backbone [cytoplasm]
   Note: pseudo-reaction part of the SLIMEr formalism (PR #112); units in mg/gDWh

65. phosphatidyl-L-serine transport, ER membrane-cytoplasm
   phosphatidyl-L-serine backbone [endoplasmic reticulum membrane] <=> phosphatidyl-L-serine backbone [cytoplasm]
   Note: pseudo-reaction part of the SLIMEr formalism (PR #112); units in mg/gDWh

66. phosphatidylcholine transport, ER membrane-cytoplasm
   phosphatidylcholine backbone [endoplasmic reticulum membrane] <=> phosphatidylcholine backbone [cytoplasm]
   Note: pseudo-reaction part of the SLIMEr formalism (PR #112); units in mg/gDWh

67. phosphatidylethanolamine transport, ER membrane-cytoplasm
   phosphatidylethanolamine backbone [endoplasmic reticulum membrane] <=> phosphatidylethanolamine backbone [cytoplasm]
   Note: pseudo-reaction part of the SLIMEr formalism (PR #112); units in mg/gDWh

68. triglyceride transport, ER membrane-cytoplasm
   triglyceride backbone [endoplasmic reticulum membrane] <=> triglyceride backbone [cytoplasm]
   Note: pseudo-reaction part of the SLIMEr formalism (PR #112); units in mg/gDWh

69. phosphatidate transport
   phosphatidate backbone [endoplasmic reticulum membrane] => phosphatidate backbone [cytoplasm]
   Note: pseudo-reaction part of the SLIMEr formalism (PR #112); units in mg/gDWh

70. diglyceride transport
   diglyceride backbone [endoplasmic reticulum membrane] => diglyceride backbone [cytoplasm]
   Note: pseudo-reaction part of the SLIMEr formalism (PR #112); units in mg/gDWh

71. sn-2-acyl-1-lysophosphatidylinositol transport
   sn-2-acyl-1-lysophosphatidylinositol backbone [endoplasmic reticulum membrane] => sn-2-acyl-1-lysophosphatidylinositol backbone [cytoplasm]
   Note: pseudo-reaction part of the SLIMEr formalism (PR #112); units in mg/gDWh

72. ATP transport, EC 2.7.4.6
   ATP [cytoplasm] + ADP [endoplasmic reticulum membrane] <=> ADP [cytoplasm] + ATP [endoplasmic reticulum membrane]
   Note: added after Gapfilling (PR #185); rhea:34999; unknown transporter

Subsystem: Transport [c, erm]